One subsystem of blankName (saracardoso/Metabolic_Models), a genome-scale metabolic model of Homo sapiens: 7 reactions and 18 genes.

1. MAR01436, EC 6.2.1.16
   acetoacetate + ATP + CoA -> acetoacetyl-CoA + AMP + PPi  (cytosol)
   Genes: AACS
   Evidence: PMID 4073493

2. MAR01434, EC 2.3.1.9
   acetoacetyl-CoA + CoA <-> 2 acetyl-CoA  (cytosol)
   Genes: ACAT2
   Evidence: PMID 10064897, 10806397, 1121274, 11330060, 15733928, 1679347, 16927236, 17236799, 1735445, 1979337, 3194209, 6131897, 6378901, 7911016, 8241273

3. MAR03163, EC 1.3.99.3
   butyryl-CoA + FAD -> crotonyl-CoA + FADH2  (mitochondria)
   Genes: ACAD10 or ACADM or ACADS or ACAD8 or ACAD9 or ACADSB or ACAD11
   Evidence: PMID 13295225, 3597357 Closed in the default model.

4. MAR07709, EC 4.2.1.55
   (R)-3-hydroxybutanoyl-CoA <-> crotonyl-CoA + H2O  (mitochondria)
   Genes: ECHDC2

5. MAR04461, EC 1.1.1.30
   (R)-3-hydroxybutanoate + NAD+ <-> acetoacetate + H+ + NADH  (mitochondria)
   Genes: BDH1 or BDH2
   Evidence: PMID 1639787, 3355176, 3705199, 475768, 719045, 7686368, 8608144, 8679568

6. MAR04604, EC 2.3.3.10
   acetoacetyl-CoA + acetyl-CoA + H2O -> CoA + H+ + HMG-CoA  (peroxisome)
   Genes: HMGCS1
   Evidence: PMID 11087424, 11108725, 1358203, 7893153 Closed in the default model.

7. MAR05351, EC 1.1.1.27
   2-hydroxybutyrate + NAD+ <-> 2-oxobutyrate + H+ + NADH  (cytosol)
   Genes: LDHB or UEVLD or LDHC or LDHAL6A or LDHAL6B

Subsystem: Butanoate metabolism